One subsystem of Faecimonas_intestinavium_corn_gapFilled_adapted (ParkinsonLab/Chicken_microbiome), a genome-scale metabolic model of an organism or community that the file does not name: 61 reactions and 2 genes.

1. Butanoate:CoA ligase (AMP-forming), EC 6.2.1.2, 6.2.1.3
   ATP + CoA + Butyrate -> PPi + H+ + AMP + Butyryl-CoA  (cytosol)
   Genes: k141_289_4450_6138

2. Palmitate:CoA ligase (AMP-forming), EC 6.2.1.2, 6.2.1.3
   ATP + CoA + Palmitate -> PPi + H+ + AMP + Palmitoyl-CoA  (cytosol)
   Genes: k141_289_4450_6138

3. FACOAL140(ISO), EC 6.2.1.2, 6.2.1.3
   ATP + CoA + fa1 -> PPi + AMP + fa1coa  (cytosol)
   Genes: k141_289_4450_6138

4. FACOAL150(anteiso), EC 6.2.1.2, 6.2.1.3
   ATP + CoA + fa4 -> PPi + AMP + fa4coa  (cytosol)
   Genes: k141_289_4450_6138

5. FACOAL150(ISO), EC 6.2.1.2, 6.2.1.3
   ATP + CoA + fa3 -> PPi + AMP + fa3coa  (cytosol)
   Genes: k141_289_4450_6138

6. FACOAL160(ISO), EC 6.2.1.2, 6.2.1.3
   ATP + CoA + fa6 -> PPi + AMP + fa6coa  (cytosol)
   Genes: k141_289_4450_6138

7. FACOAL170(anteiso), EC 6.2.1.2, 6.2.1.3
   ATP + CoA + fa12 -> PPi + AMP + fa12coa  (cytosol)
   Genes: k141_289_4450_6138

8. FACOAL170(ISO), EC 6.2.1.2, 6.2.1.3
   ATP + CoA + fa11 -> PPi + AMP + fa11coa  (cytosol)
   Genes: k141_289_4450_6138

9. (3R)-3-Hydroxybutanoyl-[acyl-carrier-protein] hydro-lyase, EC 2.3.1.85, 2.3.1.86
   D-3-Hydroxyhexanoyl-[acp] <-> H2O + (2E)-Hexenoyl-[acp]  (cytosol)
   Genes: k141_289_4450_6138

10. Hexanoyl-[acyl-carrier protein]:oxoacyl- and enoyl-reducing and thioester-hydrolysing), EC 2.3.1.86, 2.3.1.85
   H+ + NADPH + (2E)-Hexenoyl-[acp] -> NADP + Hexanoyl-ACP  (cytosol)
   Genes: k141_289_4450_6138

11. hexanoyl-[acyl-carrier protein]:malonyl-[acyl-carrier-protein] C-acyltransferase (decarboxylating), EC 2.3.1.85, 2.3.1.86
   H+ + Hexanoyl-ACP + Malonyl-acyl-carrierprotein- -> CO2 + 3-oxooctanoyl-acp + ACP  (cytosol)
   Genes: k141_289_4450_6138

12. (3R)-3-Hydroxyoctanoyl-[acyl-carrier-protein]:NADP+ oxidoreductase, EC 2.3.1.85, 2.3.1.86
   NADP + (R)-3-Hydroxyoctanoyl-[acyl-carrier protein] <-> H+ + NADPH + 3-oxooctanoyl-acp  (cytosol)
   Genes: k141_289_4450_6138

13. (3R)-3-Hydroxypalmitoyl-[acyl-carrier-protein] hydro-lyase, EC 2.3.1.85, 2.3.1.86
   R-3-hydroxypalmitoyl-acyl-carrierprotein- <-> H2O + (2E)-Hexadecenoyl-[acp]  (cytosol)
   Genes: k141_289_4450_6138

14. (3R)-3-Hydroxybutanoyl-[acyl-carrier-protein] hydro-lyase, EC 2.3.1.85, 2.3.1.86
   (R)-3-Hydroxyoctanoyl-[acyl-carrier protein] -> H2O + (2E)-Octenoyl-[acp]  (cytosol)
   Genes: k141_289_4450_6138

15. Octanoyl-[acyl-carrier protein]:malonyl-CoA C-acyltransferase(decarboxylating, oxoacyl- and enoyl-reducing and thioester-hydrolysing), EC 2.3.1.86, 2.3.1.85
   H+ + NADPH + (2E)-Octenoyl-[acp] -> NADP + Octanoyl-ACP  (cytosol)
   Genes: k141_289_4450_6138

16. Octanoyl-[acyl-carrier protein]:malonyl-[acyl-carrier-protein] C-acyltransferase (decarboxylating), EC 2.3.1.85, 2.3.1.86
   H+ + Octanoyl-ACP + Malonyl-acyl-carrierprotein- -> CO2 + 3-oxodecanoyl-acp + ACP  (cytosol)
   Genes: k141_289_4450_6138

17. (3R)-3-Hydroxydecanoyl-[acyl-carrier-protein]:NADP+ oxidoreductase, EC 2.3.1.85, 2.3.1.86
   H+ + NADPH + 3-oxodecanoyl-acp -> NADP + (R)-3-Hydroxydecanoyl-[acyl-carrier protein]  (cytosol)
   Genes: k141_289_4450_6138

18. (3R)-3-Hydroxybutanoyl-[acyl-carrier-protein] hydro-lyase, EC 2.3.1.85, 2.3.1.86
   (R)-3-Hydroxydecanoyl-[acyl-carrier protein] <-> H2O + (2E)-Decenoyl-[acp]  (cytosol)
   Genes: k141_289_4450_6138

19. fatty-acyl-ACP hydrolase, EC 3.1.2.14
   H2O + Octanoyl-ACP -> H+ + ACP + octanoate  (cytosol)

20. octanoyl-CoA ligase, EC 6.2.1.2, 6.2.1.3
   ATP + CoA + octanoate -> PPi + H+ + AMP + Octanoyl-CoA  (cytosol)
   Genes: k141_289_4450_6138

21. (3R)-3-Hydroxypalmitoyl-[acyl-carrier-protein] hydro-lyase, EC 2.3.1.85, 2.3.1.86
   HMA <-> H2O + (2E)-Tetradecenoyl-[acp]  (cytosol)
   Genes: k141_289_4450_6138

22. (3R)-3-Hydroxypalmitoyl-[acyl-carrier-protein]:NADP+ oxidoreductase, EC 2.3.1.85, 2.3.1.86
   NADP + R-3-hydroxypalmitoyl-acyl-carrierprotein- <-> H+ + NADPH + 3-oxohexadecanoyl-acp  (cytosol)
   Genes: k141_289_4450_6138

23. (3R)-3-Hydroxyhexanoyl-[acyl-carrier-protein]:NADP+ oxidoreductase, EC 2.3.1.85, 2.3.1.86
   NADP + D-3-Hydroxyhexanoyl-[acp] <-> H+ + NADPH + 3-Oxohexanoyl-[acp]  (cytosol)
   Genes: k141_289_4450_6138

24. (3R)-3-Hydroxybutanoyl-[acyl-carrier protein]:NADP+ oxidoreductase, EC 2.3.1.85, 2.3.1.86
   NADP + (R)-3-Hydroxybutanoyl-[acyl-carrier protein] <-> H+ + NADPH + Acetoacetyl-ACP  (cytosol)
   Genes: k141_289_4450_6138

25. (3R)-3-Hydroxydodecanoyl-[acyl-carrier-protein]:NADP+ oxidoreductase, EC 2.3.1.85, 2.3.1.86
   NADP + D-3-Hydroxydodecanoyl-[acp] <-> H+ + NADPH + 3-oxododecanoyl-acp  (cytosol)
   Genes: k141_289_4450_6138

26. (3R)-3-Hydroxytetradecanoyl-[acyl-carrier-protein]:NADP+ oxidoreductase, EC 2.3.1.85, 2.3.1.86
   NADP + HMA <-> H+ + NADPH + 3-oxotetradecanoyl-acp  (cytosol)
   Genes: k141_289_4450_6138

27. Tetradecanoyl-[acyl-carrier protein]:malonyl-[acyl-carrier-protein] C-acyltransferase (decarboxylating), EC 2.3.1.85, 2.3.1.86
   H+ + Myristoyl-ACP + Malonyl-acyl-carrierprotein- -> CO2 + 3-oxohexadecanoyl-acp + ACP  (cytosol)
   Genes: k141_289_4450_6138

28. butyryl-[acyl-carrier protein]:malonyl-[acyl-carrier-protein] C-acyltransferase (decarboxylating), EC 2.3.1.85, 2.3.1.86
   H+ + Butyryl-ACP + Malonyl-acyl-carrierprotein- -> CO2 + 3-Oxohexanoyl-[acp] + ACP  (cytosol)
   Genes: k141_289_4450_6138

29. Acyl-[acyl-carrier-protein]:malonyl-[acyl-carrier-protein] C-acyltransferase (decarboxylating), EC 2.3.1.85, 2.3.1.86
   H+ + Malonyl-acyl-carrierprotein- + Acetyl-ACP -> CO2 + Acetoacetyl-ACP + ACP  (cytosol)
   Genes: k141_289_4450_6138

30. Decanoyl-[acyl-carrier protein]:malonyl-[acyl-carrier-protein] C-acyltransferase (decarboxylating), EC 2.3.1.85, 2.3.1.86
   H+ + Decanoyl-ACP + Malonyl-acyl-carrierprotein- -> CO2 + 3-oxododecanoyl-acp + ACP  (cytosol)
   Genes: k141_289_4450_6138

31. Dodecanoyl-[acyl-carrier protein]: malonyl-CoA C-acyltransferase(decarboxylating, oxoacyl- and enoyl-reducing and thioester-hydrolysing), EC 2.3.1.86, 2.3.1.85
   H+ + NADPH + (2E)-Dodecenoyl-[acp] -> NADP + Dodecanoyl-ACP  (cytosol)
   Genes: k141_289_4450_6138

32. dodecanoyl-[acyl-carrier-protein]:malonyl-[acyl-carrier-protein] C-acyltransferase (decarboxylating), EC 2.3.1.85, 2.3.1.86
   H+ + Dodecanoyl-ACP + Malonyl-acyl-carrierprotein- -> CO2 + 3-oxotetradecanoyl-acp + ACP  (cytosol)
   Genes: k141_289_4450_6138

33. Dodecanoyl-[acyl-carrier-protein] hydrolase, EC 3.1.2.21
   H2O + Dodecanoyl-ACP -> H+ + ACP + ddca  (cytosol)
   Genes: k141_602_8278_6113

34. acyl-coenzyme A ligase, EC 6.2.1.2, 6.2.1.3
   ATP + CoA + ddca -> PPi + H+ + AMP + Lauroyl-CoA  (cytosol)
   Genes: k141_289_4450_6138

35. fatty-acyl-ACP hydrolase, EC 3.1.2.14
   H2O + Decanoyl-ACP -> H+ + ACP + Decanoate  (cytosol)

36. fatty-acid--CoA ligase (decanoate), peroxisomal, EC 6.2.1.2, 6.2.1.3
   ATP + CoA + Decanoate -> PPi + H+ + AMP + Decanoyl-CoA  (cytosol)
   Genes: k141_289_4450_6138

37. fatty-acyl-ACP hydrolase, EC 3.1.2.14
   H2O + Myristoyl-ACP -> H+ + ACP + Myristic acid  (cytosol)

38. acyl-coenzyme A ligase, EC 6.2.1.2, 6.2.1.3
   ATP + CoA + Myristic acid -> PPi + H+ + AMP + Myristoyl-CoA  (cytosol)
   Genes: k141_289_4450_6138

39. fatty-acid-CoA ligase (decanoate transport via vectoral Co-A coupling), EC 6.2.1.2, 6.2.1.3
   ATP [cytosol] + CoA [cytosol] + H+ [extracellular space] + Decanoate [extracellular space] -> PPi [cytosol] + 2 H+ [cytosol] + AMP [cytosol] + Decanoyl-CoA [cytosol]
   Genes: k141_289_4450_6138

40. fatty-acid-CoA ligase (dodecanoate transport via vectoral Co-A coupling), EC 6.2.1.2, 6.2.1.3
   ATP [cytosol] + CoA [cytosol] + H+ [extracellular space] + ddca [extracellular space] -> PPi [cytosol] + 2 H+ [cytosol] + AMP [cytosol] + Lauroyl-CoA [cytosol]
   Genes: k141_289_4450_6138

41. fatty-acid-CoA ligase (tetradecanoate transport via vectoral Co-A coupling), EC 6.2.1.2, 6.2.1.3
   ATP [cytosol] + CoA [cytosol] + H+ [extracellular space] + Myristic acid [extracellular space] -> PPi [cytosol] + 2 H+ [cytosol] + AMP [cytosol] + Myristoyl-CoA [cytosol]
   Genes: k141_289_4450_6138

42. fatty-acid-CoA ligase (tetradecenoate transport via vectoral Co-A coupling), EC 6.2.1.2, 6.2.1.3
   ATP [cytosol] + CoA [cytosol] + H+ [extracellular space] + tetradecenoate [extracellular space] -> PPi [cytosol] + H+ [cytosol] + AMP [cytosol] + Tetradecenoyl-CoA [cytosol]
   Genes: k141_289_4450_6138

43. fatty-acid-CoA ligase (hexadecanoate transport via vectoral Co-A coupling), EC 6.2.1.2, 6.2.1.3
   ATP [cytosol] + CoA [cytosol] + H+ [extracellular space] + Palmitate [extracellular space] -> PPi [cytosol] + 2 H+ [cytosol] + AMP [cytosol] + Palmitoyl-CoA [cytosol]
   Genes: k141_289_4450_6138

44. fatty-acid-CoA ligase (hexadecenoate transport via vectoral Co-A coupling), EC 6.2.1.2, 6.2.1.3
   ATP [cytosol] + CoA [cytosol] + H+ [extracellular space] + hexadecenoate [extracellular space] -> PPi [cytosol] + H+ [cytosol] + AMP [cytosol] + Hexadecenoyl-CoA [cytosol]
   Genes: k141_289_4450_6138

45. fatty-acid-CoA ligase (octadecanoate transport via vectoral Co-A coupling), EC 6.2.1.2, 6.2.1.3
   ATP [cytosol] + CoA [cytosol] + H+ [extracellular space] + ocdca [extracellular space] -> PPi [cytosol] + 2 H+ [cytosol] + AMP [cytosol] + strcoa [cytosol]
   Genes: k141_289_4450_6138

46. fatty-acid-CoA ligase (octadecenoate transport via vectoral Co-A coupling), EC 6.2.1.2, 6.2.1.3
   ATP [cytosol] + CoA [cytosol] + H+ [extracellular space] + octadecenoate [extracellular space] -> PPi [cytosol] + H+ [cytosol] + AMP [cytosol] + Octadecenoyl-CoA [cytosol]
   Genes: k141_289_4450_6138

47. fatty-acid-CoA ligase (hexanoate transport via vectoral Co-A coupling), EC 6.2.1.2, 6.2.1.3
   ATP [cytosol] + CoA [cytosol] + H+ [extracellular space] + Hexanoate [extracellular space] -> PPi [cytosol] + 2 H+ [cytosol] + AMP [cytosol] + Hexanoyl-CoA [cytosol]
   Genes: k141_289_4450_6138

48. fatty-acid-CoA ligase (octanoate transport via vectoral Co-A coupling), EC 6.2.1.2, 6.2.1.3
   ATP [cytosol] + CoA [cytosol] + H+ [extracellular space] + octanoate [extracellular space] -> PPi [cytosol] + 2 H+ [cytosol] + AMP [cytosol] + Octanoyl-CoA [cytosol]
   Genes: k141_289_4450_6138

49. fatty-acid--CoA ligase (octadecynoate), EC 6.2.1.2, 6.2.1.3
   ATP + CoA + octadecynoate -> PPi + AMP + Octadecynoyl-CoA  (cytosol)
   Genes: k141_289_4450_6138

50. fatty-acyl-ACP hydrolase, EC 3.1.2.14
   H2O + Octadecanoyl-ACP -> H+ + ACP + ocdca  (cytosol)

51. acyl-coenzyme A ligase, EC 6.2.1.2, 6.2.1.3
   ATP + CoA + ocdca -> PPi + H+ + AMP + strcoa  (cytosol)
   Genes: k141_289_4450_6138

52. fatty-acid--CoA ligase (Iso-C16:1), EC 6.2.1.2, 6.2.1.3
   ATP + CoA + Fatty acid (Iso-C16:1) <-> PPi + H+ + AMP + Iso-C16:1 CoA  (cytosol)
   Genes: k141_289_4450_6138

53. fatty-acid--CoA ligase (anteiso-C17:1), EC 6.2.1.2, 6.2.1.3
   ATP + CoA + Fatty acid (Anteiso-C17:1) <-> PPi + H+ + AMP + Anteiso-C17:1 CoA  (cytosol)
   Genes: k141_289_4450_6138

54. fatty-acid--CoA ligase (Iso-C17:1), EC 6.2.1.2, 6.2.1.3
   ATP + CoA + Fatty acid (Iso-C17:1) <-> PPi + H+ + AMP + Iso-C17:1 CoA  (cytosol)
   Genes: k141_289_4450_6138

55. fatty-acid--CoA ligase (Iso-C14:0), EC 6.2.1.2, 6.2.1.3
   ATP + CoA + fa1 -> PPi + AMP + Iso-C14:0 CoA  (cytosol)
   Genes: k141_289_4450_6138

56. fatty-acid--CoA ligase (anteiso-C15:0), EC 6.2.1.2, 6.2.1.3
   ATP + CoA + fa4 -> PPi + AMP + Anteiso-C15:0 CoA  (cytosol)
   Genes: k141_289_4450_6138

57. fatty-acid--CoA ligase (Iso-C15:0), EC 6.2.1.2, 6.2.1.3
   ATP + CoA + fa3 -> PPi + AMP + Iso-C15:0 CoA  (cytosol)
   Genes: k141_289_4450_6138

58. fatty-acid--CoA ligase (Iso-C16:0), EC 6.2.1.2, 6.2.1.3
   ATP + CoA + fa6 -> PPi + AMP + Iso-C16:0 CoA  (cytosol)
   Genes: k141_289_4450_6138

59. fatty-acid--CoA ligase (Iso-C17:0), EC 6.2.1.2, 6.2.1.3
   ATP + CoA + fa11 -> PPi + AMP + Iso-C17:0 CoA  (cytosol)
   Genes: k141_289_4450_6138

60. acyl coa transferase (c18:1(c9)), EC 6.2.1.2, 6.2.1.3
   ATP + CoA + Oleate -> PPi + H+ + AMP + cis-octadec-9-enoyl-coa  (cytosol)
   Genes: k141_289_4450_6138

61. RXN-9548, EC 3.1.2.14
   H2O + Stearoyl-[acyl-carrier protein] -> H+ + ACP + ocdca  (cytosol)

Genes: k141_289_4450_6138, k141_602_8278_6113

Subsystem: PWY-8279